Pentose phosphate pathway in Borrelia recurrentis A1
Subsystem of 412418.11 (emmamglass/PATHGENN), a genome-scale metabolic model of Borrelia recurrentis A1. It holds 6 reactions and 8 genes.
The model file names no subsystems; reactions are grouped by the subsystem or pathway that their identifiers have in BiGG, VMH, KEGG or MetaCyc, so a group may be only a fragment of its pathway.
Identifiers like bre:BRE_9 are KEGG genes, often of other species, which seem to stand in for this genome's matching genes.

- Ribose 1-phosphate <=> alpha-D-Ribose 5-phosphate in the cytosol. Phosphoglucomutase (EC 5.4.2.2, 5.4.2.7), encoded by bre:BRE_9 or scou:SCORR_v1c07590.
- ribose-5-phosphate + ATP <=> AMP + H+ + PRPP in the cytosol. 5-phosphoribose pyrophosphorylase (EC 2.7.6.1), encoded by bre:BRE_549.
- NADP + beta-D-Glucose 6-phosphate <=> NADPH + H+ + 6-phospho-D-glucono-1-5-lactone in the cytosol. 6-phosphoglucose dehydrogenase (EC 1.1.1.49), encoded by bre:BRE_643.
- 6-phospho-D-glucono-1-5-lactone + H2O <=> 6-Phospho-D-gluconate + H+ in the cytosol. 6-Phosphogluconolactonase (EC 3.1.1.31), encoded by bre:BRE_222.
- NADP + 6-Phospho-D-gluconate <=> D-Ribulose5-phosphate + NADPH + CO2 in the cytosol. Phosphogluconate Dehydrogenase (Decarboxylating) (EC 1.1.1.351, 1.1.1.44), encoded by bre:BRE_566.
- ribose-5-phosphate <=> D-Ribulose5-phosphate in the cytosol. 5-phosphoribose isomerase (EC 5.3.1.6), encoded by pcay:FRD00_24375 or bre:BRE_663.